Reactions with no subsystem in Komagataella phaffii GS115 (part 109 of 129)
Subsystem of modelPP_Amylase (edkerk/pcSecYeastSpecies), a genome-scale metabolic model of Komagataella phaffii GS115. It holds 18092 reactions and 849 genes.

16129. r_PAS_chr4_0645_peptide_translation
   1730 H2O + 865 ATP + 865 GTP + 14 L-Tyrosyl-tRNA(Tyr) + 33 L-Alanyl-tRNA(Ala) + 15 L-Arginyl-tRNA(Arg) + 16 L-Asparaginyl-tRNA(Asn) + 7 L-Cysteinyl-tRNA(Cys) + 15 L-Glutaminyl-tRNA(Gln) + 36 Glycyl-tRNA(Gly) + 9 L-Histidyl-tRNA(His) + 31 L-Isoleucyl-tRNA(Ile) + 41 L-Leucyl-tRNA(Leu) + 39 L-Lysine-tRNA (Lys) + 8 L-Methionyl-tRNA (Met) + 16 L-Phenylalanyl-tRNA(Phe) + 17 L-Prolyl-tRNA(Pro) + 25 L-Seryl-tRNA(Ser) + 25 L-Threonyl-tRNA(Thr) + 3 L-Tryptophanyl-tRNA(Trp) + 30 L-Valyl-tRNA(Val) + 17 L-Aspartyl-tRNA(Asp) + 35 L-Glutamyl-tRNA(Glu) -> 1730 H+ + 1730 Phosphate + 865 ADP + 865 GDP + 14 tRNA(Tyr) + 33 tRNA(Ala) + 15 tRNA(Arg) + 16 tRNA(Asn) + 7 tRNA(Cys) + 15 tRNA(Gln) + 36 tRNA(Gly) + 9 tRNA(His) + 31 tRNA(Ile) + 41 tRNA(Leu) + 39 tRNA(Lys) + 8 tRNA(Met) + 16 tRNA(Phe) + 17 tRNA(Pro) + 25 tRNA(Ser) + 25 tRNA(Thr) + 3 tRNA(Trp) + 30 tRNA(Val) + 17 tRNA(Asp) + 35 tRNA (Glu) + PAS_chr4_0645_peptide  (cytoplasm)

16130. r_PAS_chr4_0648_peptide_translation
   1194 H2O + 597 ATP + 597 GTP + 10 L-Tyrosyl-tRNA(Tyr) + 13 L-Alanyl-tRNA(Ala) + 11 L-Arginyl-tRNA(Arg) + 9 L-Asparaginyl-tRNA(Asn) + 4 L-Cysteinyl-tRNA(Cys) + 10 L-Glutaminyl-tRNA(Gln) + 16 Glycyl-tRNA(Gly) + 7 L-Histidyl-tRNA(His) + 26 L-Isoleucyl-tRNA(Ile) + 26 L-Leucyl-tRNA(Leu) + 19 L-Lysine-tRNA (Lys) + 8 L-Methionyl-tRNA (Met) + 15 L-Phenylalanyl-tRNA(Phe) + 15 L-Prolyl-tRNA(Pro) + 28 L-Seryl-tRNA(Ser) + 14 L-Threonyl-tRNA(Thr) + 3 L-Tryptophanyl-tRNA(Trp) + 22 L-Valyl-tRNA(Val) + 16 L-Aspartyl-tRNA(Asp) + 26 L-Glutamyl-tRNA(Glu) -> 1194 H+ + 1194 Phosphate + 597 ADP + 597 GDP + 10 tRNA(Tyr) + 13 tRNA(Ala) + 11 tRNA(Arg) + 9 tRNA(Asn) + 4 tRNA(Cys) + 10 tRNA(Gln) + 16 tRNA(Gly) + 7 tRNA(His) + 26 tRNA(Ile) + 26 tRNA(Leu) + 19 tRNA(Lys) + 8 tRNA(Met) + 15 tRNA(Phe) + 15 tRNA(Pro) + 28 tRNA(Ser) + 14 tRNA(Thr) + 3 tRNA(Trp) + 22 tRNA(Val) + 16 tRNA(Asp) + 26 tRNA (Glu) + PAS_chr4_0648_peptide  (cytoplasm)

16131. r_PAS_chr4_0652_peptide_translation
   1034 H2O + 517 ATP + 517 GTP + 8 L-Tyrosyl-tRNA(Tyr) + 14 L-Alanyl-tRNA(Ala) + 7 L-Arginyl-tRNA(Arg) + 11 L-Asparaginyl-tRNA(Asn) + L-Cysteinyl-tRNA(Cys) + 7 L-Glutaminyl-tRNA(Gln) + 16 Glycyl-tRNA(Gly) + 6 L-Histidyl-tRNA(His) + 18 L-Isoleucyl-tRNA(Ile) + 39 L-Leucyl-tRNA(Leu) + 13 L-Lysine-tRNA (Lys) + 6 L-Methionyl-tRNA (Met) + 19 L-Phenylalanyl-tRNA(Phe) + 14 L-Prolyl-tRNA(Pro) + 23 L-Seryl-tRNA(Ser) + 17 L-Threonyl-tRNA(Thr) + 4 L-Tryptophanyl-tRNA(Trp) + 19 L-Valyl-tRNA(Val) + 10 L-Aspartyl-tRNA(Asp) + 6 L-Glutamyl-tRNA(Glu) -> 1034 H+ + 1034 Phosphate + 517 ADP + 517 GDP + 8 tRNA(Tyr) + 14 tRNA(Ala) + 7 tRNA(Arg) + 11 tRNA(Asn) + tRNA(Cys) + 7 tRNA(Gln) + 16 tRNA(Gly) + 6 tRNA(His) + 18 tRNA(Ile) + 39 tRNA(Leu) + 13 tRNA(Lys) + 6 tRNA(Met) + 19 tRNA(Phe) + 14 tRNA(Pro) + 23 tRNA(Ser) + 17 tRNA(Thr) + 4 tRNA(Trp) + 19 tRNA(Val) + 10 tRNA(Asp) + 6 tRNA (Glu) + PAS_chr4_0652_peptide  (cytoplasm)

16132. r_PAS_chr4_0662_peptide_translation
   5066 H2O + 2533 ATP + 2533 GTP + 50 L-Tyrosyl-tRNA(Tyr) + 78 L-Alanyl-tRNA(Ala) + 59 L-Arginyl-tRNA(Arg) + 71 L-Asparaginyl-tRNA(Asn) + 15 L-Cysteinyl-tRNA(Cys) + 50 L-Glutaminyl-tRNA(Gln) + 70 Glycyl-tRNA(Gly) + 23 L-Histidyl-tRNA(His) + 95 L-Isoleucyl-tRNA(Ile) + 131 L-Leucyl-tRNA(Leu) + 69 L-Lysine-tRNA (Lys) + 27 L-Methionyl-tRNA (Met) + 67 L-Phenylalanyl-tRNA(Phe) + 44 L-Prolyl-tRNA(Pro) + 94 L-Seryl-tRNA(Ser) + 77 L-Threonyl-tRNA(Thr) + 17 L-Tryptophanyl-tRNA(Trp) + 80 L-Valyl-tRNA(Val) + 80 L-Aspartyl-tRNA(Asp) + 69 L-Glutamyl-tRNA(Glu) -> 5066 H+ + 5066 Phosphate + 2533 ADP + 2533 GDP + 50 tRNA(Tyr) + 78 tRNA(Ala) + 59 tRNA(Arg) + 71 tRNA(Asn) + 15 tRNA(Cys) + 50 tRNA(Gln) + 70 tRNA(Gly) + 23 tRNA(His) + 95 tRNA(Ile) + 131 tRNA(Leu) + 69 tRNA(Lys) + 27 tRNA(Met) + 67 tRNA(Phe) + 44 tRNA(Pro) + 94 tRNA(Ser) + 77 tRNA(Thr) + 17 tRNA(Trp) + 80 tRNA(Val) + 80 tRNA(Asp) + 69 tRNA (Glu) + PAS_chr4_0662_peptide  (cytoplasm)

16133. r_PAS_chr4_0664_peptide_translation
   1290 H2O + 645 ATP + 645 GTP + 13 L-Tyrosyl-tRNA(Tyr) + 17 L-Alanyl-tRNA(Ala) + 14 L-Arginyl-tRNA(Arg) + 16 L-Asparaginyl-tRNA(Asn) + 8 L-Cysteinyl-tRNA(Cys) + 11 L-Glutaminyl-tRNA(Gln) + 25 Glycyl-tRNA(Gly) + 4 L-Histidyl-tRNA(His) + 25 L-Isoleucyl-tRNA(Ile) + 33 L-Leucyl-tRNA(Leu) + 20 L-Lysine-tRNA (Lys) + 5 L-Methionyl-tRNA (Met) + 7 L-Phenylalanyl-tRNA(Phe) + 10 L-Prolyl-tRNA(Pro) + 28 L-Seryl-tRNA(Ser) + 19 L-Threonyl-tRNA(Thr) + 4 L-Tryptophanyl-tRNA(Trp) + 19 L-Valyl-tRNA(Val) + 22 L-Aspartyl-tRNA(Asp) + 22 L-Glutamyl-tRNA(Glu) -> 1290 H+ + 1290 Phosphate + 645 ADP + 645 GDP + 13 tRNA(Tyr) + 17 tRNA(Ala) + 14 tRNA(Arg) + 16 tRNA(Asn) + 8 tRNA(Cys) + 11 tRNA(Gln) + 25 tRNA(Gly) + 4 tRNA(His) + 25 tRNA(Ile) + 33 tRNA(Leu) + 20 tRNA(Lys) + 5 tRNA(Met) + 7 tRNA(Phe) + 10 tRNA(Pro) + 28 tRNA(Ser) + 19 tRNA(Thr) + 4 tRNA(Trp) + 19 tRNA(Val) + 22 tRNA(Asp) + 22 tRNA (Glu) + PAS_chr4_0664_peptide  (cytoplasm)

16134. r_PAS_chr4_0665_peptide_translation
   1798 H2O + 899 ATP + 899 GTP + 10 L-Tyrosyl-tRNA(Tyr) + 35 L-Alanyl-tRNA(Ala) + 16 L-Arginyl-tRNA(Arg) + 29 L-Asparaginyl-tRNA(Asn) + 8 L-Cysteinyl-tRNA(Cys) + 9 L-Glutaminyl-tRNA(Gln) + 26 Glycyl-tRNA(Gly) + 9 L-Histidyl-tRNA(His) + 36 L-Isoleucyl-tRNA(Ile) + 51 L-Leucyl-tRNA(Leu) + 37 L-Lysine-tRNA (Lys) + 5 L-Methionyl-tRNA (Met) + 13 L-Phenylalanyl-tRNA(Phe) + 12 L-Prolyl-tRNA(Pro) + 31 L-Seryl-tRNA(Ser) + 24 L-Threonyl-tRNA(Thr) + L-Tryptophanyl-tRNA(Trp) + 33 L-Valyl-tRNA(Val) + 37 L-Aspartyl-tRNA(Asp) + 27 L-Glutamyl-tRNA(Glu) -> 1798 H+ + 1798 Phosphate + 899 ADP + 899 GDP + 10 tRNA(Tyr) + 35 tRNA(Ala) + 16 tRNA(Arg) + 29 tRNA(Asn) + 8 tRNA(Cys) + 9 tRNA(Gln) + 26 tRNA(Gly) + 9 tRNA(His) + 36 tRNA(Ile) + 51 tRNA(Leu) + 37 tRNA(Lys) + 5 tRNA(Met) + 13 tRNA(Phe) + 12 tRNA(Pro) + 31 tRNA(Ser) + 24 tRNA(Thr) + tRNA(Trp) + 33 tRNA(Val) + 37 tRNA(Asp) + 27 tRNA (Glu) + PAS_chr4_0665_peptide  (cytoplasm)

16135. r_PAS_chr4_0674_peptide_translation
   494 H2O + 247 ATP + 247 GTP + 2 L-Tyrosyl-tRNA(Tyr) + 6 L-Alanyl-tRNA(Ala) + 9 L-Arginyl-tRNA(Arg) + 4 L-Asparaginyl-tRNA(Asn) + 4 L-Glutaminyl-tRNA(Gln) + 7 Glycyl-tRNA(Gly) + 2 L-Histidyl-tRNA(His) + 11 L-Isoleucyl-tRNA(Ile) + 9 L-Leucyl-tRNA(Leu) + 8 L-Lysine-tRNA (Lys) + 3 L-Methionyl-tRNA (Met) + 6 L-Phenylalanyl-tRNA(Phe) + 6 L-Prolyl-tRNA(Pro) + 5 L-Seryl-tRNA(Ser) + 8 L-Threonyl-tRNA(Thr) + 10 L-Valyl-tRNA(Val) + 12 L-Aspartyl-tRNA(Asp) + 11 L-Glutamyl-tRNA(Glu) -> 494 H+ + 494 Phosphate + 247 ADP + 247 GDP + 2 tRNA(Tyr) + 6 tRNA(Ala) + 9 tRNA(Arg) + 4 tRNA(Asn) + 4 tRNA(Gln) + 7 tRNA(Gly) + 2 tRNA(His) + 11 tRNA(Ile) + 9 tRNA(Leu) + 8 tRNA(Lys) + 3 tRNA(Met) + 6 tRNA(Phe) + 6 tRNA(Pro) + 5 tRNA(Ser) + 8 tRNA(Thr) + 10 tRNA(Val) + 12 tRNA(Asp) + 11 tRNA (Glu) + PAS_chr4_0674_peptide  (cytoplasm)

16136. r_PAS_chr4_0677_peptide_translation
   1890 H2O + 945 ATP + 945 GTP + 20 L-Tyrosyl-tRNA(Tyr) + 50 L-Alanyl-tRNA(Ala) + 16 L-Arginyl-tRNA(Arg) + 22 L-Asparaginyl-tRNA(Asn) + 4 L-Cysteinyl-tRNA(Cys) + 12 L-Glutaminyl-tRNA(Gln) + 32 Glycyl-tRNA(Gly) + 10 L-Histidyl-tRNA(His) + 29 L-Isoleucyl-tRNA(Ile) + 37 L-Leucyl-tRNA(Leu) + 35 L-Lysine-tRNA (Lys) + 9 L-Methionyl-tRNA (Met) + 23 L-Phenylalanyl-tRNA(Phe) + 27 L-Prolyl-tRNA(Pro) + 35 L-Seryl-tRNA(Ser) + 23 L-Threonyl-tRNA(Thr) + 6 L-Tryptophanyl-tRNA(Trp) + 24 L-Valyl-tRNA(Val) + 28 L-Aspartyl-tRNA(Asp) + 30 L-Glutamyl-tRNA(Glu) -> 1890 H+ + 1890 Phosphate + 945 ADP + 945 GDP + 20 tRNA(Tyr) + 50 tRNA(Ala) + 16 tRNA(Arg) + 22 tRNA(Asn) + 4 tRNA(Cys) + 12 tRNA(Gln) + 32 tRNA(Gly) + 10 tRNA(His) + 29 tRNA(Ile) + 37 tRNA(Leu) + 35 tRNA(Lys) + 9 tRNA(Met) + 23 tRNA(Phe) + 27 tRNA(Pro) + 35 tRNA(Ser) + 23 tRNA(Thr) + 6 tRNA(Trp) + 24 tRNA(Val) + 28 tRNA(Asp) + 30 tRNA (Glu) + PAS_chr4_0677_peptide  (cytoplasm)

16137. r_PAS_chr4_0684_peptide_translation
   1310 H2O + 655 ATP + 655 GTP + 9 L-Tyrosyl-tRNA(Tyr) + 33 L-Alanyl-tRNA(Ala) + 14 L-Arginyl-tRNA(Arg) + 7 L-Asparaginyl-tRNA(Asn) + 4 L-Cysteinyl-tRNA(Cys) + 5 L-Glutaminyl-tRNA(Gln) + 30 Glycyl-tRNA(Gly) + 9 L-Histidyl-tRNA(His) + 21 L-Isoleucyl-tRNA(Ile) + 29 L-Leucyl-tRNA(Leu) + 20 L-Lysine-tRNA (Lys) + 6 L-Methionyl-tRNA (Met) + 9 L-Phenylalanyl-tRNA(Phe) + 20 L-Prolyl-tRNA(Pro) + 18 L-Seryl-tRNA(Ser) + 20 L-Threonyl-tRNA(Thr) + 4 L-Tryptophanyl-tRNA(Trp) + 25 L-Valyl-tRNA(Val) + 21 L-Aspartyl-tRNA(Asp) + 23 L-Glutamyl-tRNA(Glu) -> 1310 H+ + 1310 Phosphate + 655 ADP + 655 GDP + 9 tRNA(Tyr) + 33 tRNA(Ala) + 14 tRNA(Arg) + 7 tRNA(Asn) + 4 tRNA(Cys) + 5 tRNA(Gln) + 30 tRNA(Gly) + 9 tRNA(His) + 21 tRNA(Ile) + 29 tRNA(Leu) + 20 tRNA(Lys) + 6 tRNA(Met) + 9 tRNA(Phe) + 20 tRNA(Pro) + 18 tRNA(Ser) + 20 tRNA(Thr) + 4 tRNA(Trp) + 25 tRNA(Val) + 21 tRNA(Asp) + 23 tRNA (Glu) + PAS_chr4_0684_peptide  (cytoplasm)

16138. r_PAS_chr4_0688_peptide_translation
   1294 H2O + 647 ATP + 647 GTP + 11 L-Tyrosyl-tRNA(Tyr) + 28 L-Alanyl-tRNA(Ala) + 19 L-Arginyl-tRNA(Arg) + 10 L-Asparaginyl-tRNA(Asn) + 3 L-Cysteinyl-tRNA(Cys) + 15 L-Glutaminyl-tRNA(Gln) + 28 Glycyl-tRNA(Gly) + 4 L-Histidyl-tRNA(His) + 20 L-Isoleucyl-tRNA(Ile) + 34 L-Leucyl-tRNA(Leu) + 22 L-Lysine-tRNA (Lys) + 11 L-Methionyl-tRNA (Met) + 8 L-Phenylalanyl-tRNA(Phe) + 16 L-Prolyl-tRNA(Pro) + 15 L-Seryl-tRNA(Ser) + 24 L-Threonyl-tRNA(Thr) + L-Tryptophanyl-tRNA(Trp) + 26 L-Valyl-tRNA(Val) + 9 L-Aspartyl-tRNA(Asp) + 19 L-Glutamyl-tRNA(Glu) -> 1294 H+ + 1294 Phosphate + 647 ADP + 647 GDP + 11 tRNA(Tyr) + 28 tRNA(Ala) + 19 tRNA(Arg) + 10 tRNA(Asn) + 3 tRNA(Cys) + 15 tRNA(Gln) + 28 tRNA(Gly) + 4 tRNA(His) + 20 tRNA(Ile) + 34 tRNA(Leu) + 22 tRNA(Lys) + 11 tRNA(Met) + 8 tRNA(Phe) + 16 tRNA(Pro) + 15 tRNA(Ser) + 24 tRNA(Thr) + tRNA(Trp) + 26 tRNA(Val) + 9 tRNA(Asp) + 19 tRNA (Glu) + PAS_chr4_0688_peptide  (cytoplasm)

16139. r_PAS_chr4_0691_peptide_translation
   2190 H2O + 1095 ATP + 1095 GTP + 21 L-Tyrosyl-tRNA(Tyr) + 17 L-Alanyl-tRNA(Ala) + 19 L-Arginyl-tRNA(Arg) + 32 L-Asparaginyl-tRNA(Asn) + 4 L-Cysteinyl-tRNA(Cys) + 26 L-Glutaminyl-tRNA(Gln) + 28 Glycyl-tRNA(Gly) + 17 L-Histidyl-tRNA(His) + 37 L-Isoleucyl-tRNA(Ile) + 46 L-Leucyl-tRNA(Leu) + 40 L-Lysine-tRNA (Lys) + 13 L-Methionyl-tRNA (Met) + 33 L-Phenylalanyl-tRNA(Phe) + 30 L-Prolyl-tRNA(Pro) + 54 L-Seryl-tRNA(Ser) + 30 L-Threonyl-tRNA(Thr) + 7 L-Tryptophanyl-tRNA(Trp) + 24 L-Valyl-tRNA(Val) + 38 L-Aspartyl-tRNA(Asp) + 31 L-Glutamyl-tRNA(Glu) -> 2190 H+ + 2190 Phosphate + 1095 ADP + 1095 GDP + 21 tRNA(Tyr) + 17 tRNA(Ala) + 19 tRNA(Arg) + 32 tRNA(Asn) + 4 tRNA(Cys) + 26 tRNA(Gln) + 28 tRNA(Gly) + 17 tRNA(His) + 37 tRNA(Ile) + 46 tRNA(Leu) + 40 tRNA(Lys) + 13 tRNA(Met) + 33 tRNA(Phe) + 30 tRNA(Pro) + 54 tRNA(Ser) + 30 tRNA(Thr) + 7 tRNA(Trp) + 24 tRNA(Val) + 38 tRNA(Asp) + 31 tRNA (Glu) + PAS_chr4_0691_peptide  (cytoplasm)

16140. r_PAS_chr4_0692_peptide_translation
   1686 H2O + 843 ATP + 843 GTP + 15 L-Tyrosyl-tRNA(Tyr) + 23 L-Alanyl-tRNA(Ala) + 19 L-Arginyl-tRNA(Arg) + 18 L-Asparaginyl-tRNA(Asn) + 6 L-Cysteinyl-tRNA(Cys) + 15 L-Glutaminyl-tRNA(Gln) + 35 Glycyl-tRNA(Gly) + 12 L-Histidyl-tRNA(His) + 34 L-Isoleucyl-tRNA(Ile) + 37 L-Leucyl-tRNA(Leu) + 24 L-Lysine-tRNA (Lys) + 5 L-Methionyl-tRNA (Met) + 20 L-Phenylalanyl-tRNA(Phe) + 15 L-Prolyl-tRNA(Pro) + 30 L-Seryl-tRNA(Ser) + 20 L-Threonyl-tRNA(Thr) + 16 L-Tryptophanyl-tRNA(Trp) + 23 L-Valyl-tRNA(Val) + 25 L-Aspartyl-tRNA(Asp) + 29 L-Glutamyl-tRNA(Glu) -> 1686 H+ + 1686 Phosphate + 843 ADP + 843 GDP + 15 tRNA(Tyr) + 23 tRNA(Ala) + 19 tRNA(Arg) + 18 tRNA(Asn) + 6 tRNA(Cys) + 15 tRNA(Gln) + 35 tRNA(Gly) + 12 tRNA(His) + 34 tRNA(Ile) + 37 tRNA(Leu) + 24 tRNA(Lys) + 5 tRNA(Met) + 20 tRNA(Phe) + 15 tRNA(Pro) + 30 tRNA(Ser) + 20 tRNA(Thr) + 16 tRNA(Trp) + 23 tRNA(Val) + 25 tRNA(Asp) + 29 tRNA (Glu) + PAS_chr4_0692_peptide  (cytoplasm)

16141. r_PAS_chr4_0697_peptide_translation
   1274 H2O + 637 ATP + 637 GTP + 12 L-Tyrosyl-tRNA(Tyr) + 16 L-Alanyl-tRNA(Ala) + 7 L-Arginyl-tRNA(Arg) + 20 L-Asparaginyl-tRNA(Asn) + 3 L-Cysteinyl-tRNA(Cys) + 14 L-Glutaminyl-tRNA(Gln) + 18 Glycyl-tRNA(Gly) + 9 L-Histidyl-tRNA(His) + 28 L-Isoleucyl-tRNA(Ile) + 32 L-Leucyl-tRNA(Leu) + 26 L-Lysine-tRNA (Lys) + 6 L-Methionyl-tRNA (Met) + 12 L-Phenylalanyl-tRNA(Phe) + 8 L-Prolyl-tRNA(Pro) + 24 L-Seryl-tRNA(Ser) + 16 L-Threonyl-tRNA(Thr) + 4 L-Tryptophanyl-tRNA(Trp) + 17 L-Valyl-tRNA(Val) + 20 L-Aspartyl-tRNA(Asp) + 26 L-Glutamyl-tRNA(Glu) -> 1274 H+ + 1274 Phosphate + 637 ADP + 637 GDP + 12 tRNA(Tyr) + 16 tRNA(Ala) + 7 tRNA(Arg) + 20 tRNA(Asn) + 3 tRNA(Cys) + 14 tRNA(Gln) + 18 tRNA(Gly) + 9 tRNA(His) + 28 tRNA(Ile) + 32 tRNA(Leu) + 26 tRNA(Lys) + 6 tRNA(Met) + 12 tRNA(Phe) + 8 tRNA(Pro) + 24 tRNA(Ser) + 16 tRNA(Thr) + 4 tRNA(Trp) + 17 tRNA(Val) + 20 tRNA(Asp) + 26 tRNA (Glu) + PAS_chr4_0697_peptide  (cytoplasm)

16142. r_PAS_chr4_0700_peptide_translation
   3454 H2O + 1727 ATP + 1727 GTP + 23 L-Tyrosyl-tRNA(Tyr) + 27 L-Alanyl-tRNA(Ala) + 33 L-Arginyl-tRNA(Arg) + 73 L-Asparaginyl-tRNA(Asn) + 12 L-Cysteinyl-tRNA(Cys) + 33 L-Glutaminyl-tRNA(Gln) + 31 Glycyl-tRNA(Gly) + 19 L-Histidyl-tRNA(His) + 67 L-Isoleucyl-tRNA(Ile) + 90 L-Leucyl-tRNA(Leu) + 70 L-Lysine-tRNA (Lys) + 13 L-Methionyl-tRNA (Met) + 46 L-Phenylalanyl-tRNA(Phe) + 36 L-Prolyl-tRNA(Pro) + 91 L-Seryl-tRNA(Ser) + 56 L-Threonyl-tRNA(Thr) + 9 L-Tryptophanyl-tRNA(Trp) + 43 L-Valyl-tRNA(Val) + 41 L-Aspartyl-tRNA(Asp) + 50 L-Glutamyl-tRNA(Glu) -> 3454 H+ + 3454 Phosphate + 1727 ADP + 1727 GDP + 23 tRNA(Tyr) + 27 tRNA(Ala) + 33 tRNA(Arg) + 73 tRNA(Asn) + 12 tRNA(Cys) + 33 tRNA(Gln) + 31 tRNA(Gly) + 19 tRNA(His) + 67 tRNA(Ile) + 90 tRNA(Leu) + 70 tRNA(Lys) + 13 tRNA(Met) + 46 tRNA(Phe) + 36 tRNA(Pro) + 91 tRNA(Ser) + 56 tRNA(Thr) + 9 tRNA(Trp) + 43 tRNA(Val) + 41 tRNA(Asp) + 50 tRNA (Glu) + PAS_chr4_0700_peptide  (cytoplasm)

16143. r_PAS_chr4_0703_peptide_translation
   2250 H2O + 1125 ATP + 1125 GTP + 25 L-Tyrosyl-tRNA(Tyr) + 42 L-Alanyl-tRNA(Ala) + 22 L-Arginyl-tRNA(Arg) + 22 L-Asparaginyl-tRNA(Asn) + 7 L-Cysteinyl-tRNA(Cys) + 13 L-Glutaminyl-tRNA(Gln) + 52 Glycyl-tRNA(Gly) + 8 L-Histidyl-tRNA(His) + 29 L-Isoleucyl-tRNA(Ile) + 49 L-Leucyl-tRNA(Leu) + 40 L-Lysine-tRNA (Lys) + 6 L-Methionyl-tRNA (Met) + 26 L-Phenylalanyl-tRNA(Phe) + 26 L-Prolyl-tRNA(Pro) + 40 L-Seryl-tRNA(Ser) + 35 L-Threonyl-tRNA(Thr) + 3 L-Tryptophanyl-tRNA(Trp) + 43 L-Valyl-tRNA(Val) + 36 L-Aspartyl-tRNA(Asp) + 38 L-Glutamyl-tRNA(Glu) -> 2250 H+ + 2250 Phosphate + 1125 ADP + 1125 GDP + 25 tRNA(Tyr) + 42 tRNA(Ala) + 22 tRNA(Arg) + 22 tRNA(Asn) + 7 tRNA(Cys) + 13 tRNA(Gln) + 52 tRNA(Gly) + 8 tRNA(His) + 29 tRNA(Ile) + 49 tRNA(Leu) + 40 tRNA(Lys) + 6 tRNA(Met) + 26 tRNA(Phe) + 26 tRNA(Pro) + 40 tRNA(Ser) + 35 tRNA(Thr) + 3 tRNA(Trp) + 43 tRNA(Val) + 36 tRNA(Asp) + 38 tRNA (Glu) + PAS_chr4_0703_peptide  (cytoplasm)

16144. r_PAS_chr4_0705_peptide_translation
   1974 H2O + 987 ATP + 987 GTP + 20 L-Tyrosyl-tRNA(Tyr) + 21 L-Alanyl-tRNA(Ala) + 24 L-Arginyl-tRNA(Arg) + 31 L-Asparaginyl-tRNA(Asn) + 7 L-Cysteinyl-tRNA(Cys) + 20 L-Glutaminyl-tRNA(Gln) + 22 Glycyl-tRNA(Gly) + 8 L-Histidyl-tRNA(His) + 38 L-Isoleucyl-tRNA(Ile) + 52 L-Leucyl-tRNA(Leu) + 39 L-Lysine-tRNA (Lys) + 11 L-Methionyl-tRNA (Met) + 17 L-Phenylalanyl-tRNA(Phe) + 23 L-Prolyl-tRNA(Pro) + 36 L-Seryl-tRNA(Ser) + 28 L-Threonyl-tRNA(Thr) + 2 L-Tryptophanyl-tRNA(Trp) + 29 L-Valyl-tRNA(Val) + 35 L-Aspartyl-tRNA(Asp) + 30 L-Glutamyl-tRNA(Glu) -> 1974 H+ + 1974 Phosphate + 987 ADP + 987 GDP + 20 tRNA(Tyr) + 21 tRNA(Ala) + 24 tRNA(Arg) + 31 tRNA(Asn) + 7 tRNA(Cys) + 20 tRNA(Gln) + 22 tRNA(Gly) + 8 tRNA(His) + 38 tRNA(Ile) + 52 tRNA(Leu) + 39 tRNA(Lys) + 11 tRNA(Met) + 17 tRNA(Phe) + 23 tRNA(Pro) + 36 tRNA(Ser) + 28 tRNA(Thr) + 2 tRNA(Trp) + 29 tRNA(Val) + 35 tRNA(Asp) + 30 tRNA (Glu) + PAS_chr4_0705_peptide  (cytoplasm)

16145. r_PAS_chr4_0709_peptide_translation
   4294 H2O + 2147 ATP + 2147 GTP + 49 L-Tyrosyl-tRNA(Tyr) + 56 L-Alanyl-tRNA(Ala) + 55 L-Arginyl-tRNA(Arg) + 45 L-Asparaginyl-tRNA(Asn) + 8 L-Cysteinyl-tRNA(Cys) + 28 L-Glutaminyl-tRNA(Gln) + 58 Glycyl-tRNA(Gly) + 18 L-Histidyl-tRNA(His) + 73 L-Isoleucyl-tRNA(Ile) + 97 L-Leucyl-tRNA(Leu) + 90 L-Lysine-tRNA (Lys) + 19 L-Methionyl-tRNA (Met) + 45 L-Phenylalanyl-tRNA(Phe) + 51 L-Prolyl-tRNA(Pro) + 59 L-Seryl-tRNA(Ser) + 62 L-Threonyl-tRNA(Thr) + 23 L-Tryptophanyl-tRNA(Trp) + 82 L-Valyl-tRNA(Val) + 76 L-Aspartyl-tRNA(Asp) + 79 L-Glutamyl-tRNA(Glu) -> 4294 H+ + 4294 Phosphate + 2147 ADP + 2147 GDP + 49 tRNA(Tyr) + 56 tRNA(Ala) + 55 tRNA(Arg) + 45 tRNA(Asn) + 8 tRNA(Cys) + 28 tRNA(Gln) + 58 tRNA(Gly) + 18 tRNA(His) + 73 tRNA(Ile) + 97 tRNA(Leu) + 90 tRNA(Lys) + 19 tRNA(Met) + 45 tRNA(Phe) + 51 tRNA(Pro) + 59 tRNA(Ser) + 62 tRNA(Thr) + 23 tRNA(Trp) + 82 tRNA(Val) + 76 tRNA(Asp) + 79 tRNA (Glu) + PAS_chr4_0709_peptide  (cytoplasm)

16146. r_PAS_chr4_0712_peptide_translation
   1866 H2O + 933 ATP + 933 GTP + 24 L-Tyrosyl-tRNA(Tyr) + 31 L-Alanyl-tRNA(Ala) + 13 L-Arginyl-tRNA(Arg) + 18 L-Asparaginyl-tRNA(Asn) + 4 L-Cysteinyl-tRNA(Cys) + 18 L-Glutaminyl-tRNA(Gln) + 18 Glycyl-tRNA(Gly) + 9 L-Histidyl-tRNA(His) + 42 L-Isoleucyl-tRNA(Ile) + 72 L-Leucyl-tRNA(Leu) + 18 L-Lysine-tRNA (Lys) + 6 L-Methionyl-tRNA (Met) + 38 L-Phenylalanyl-tRNA(Phe) + 24 L-Prolyl-tRNA(Pro) + 36 L-Seryl-tRNA(Ser) + 21 L-Threonyl-tRNA(Thr) + 9 L-Tryptophanyl-tRNA(Trp) + 34 L-Valyl-tRNA(Val) + 19 L-Aspartyl-tRNA(Asp) + 12 L-Glutamyl-tRNA(Glu) -> 1866 H+ + 1866 Phosphate + 933 ADP + 933 GDP + 24 tRNA(Tyr) + 31 tRNA(Ala) + 13 tRNA(Arg) + 18 tRNA(Asn) + 4 tRNA(Cys) + 18 tRNA(Gln) + 18 tRNA(Gly) + 9 tRNA(His) + 42 tRNA(Ile) + 72 tRNA(Leu) + 18 tRNA(Lys) + 6 tRNA(Met) + 38 tRNA(Phe) + 24 tRNA(Pro) + 36 tRNA(Ser) + 21 tRNA(Thr) + 9 tRNA(Trp) + 34 tRNA(Val) + 19 tRNA(Asp) + 12 tRNA (Glu) + PAS_chr4_0712_peptide  (cytoplasm)

16147. r_PAS_chr4_0730_peptide_translation
   942 H2O + 471 ATP + 471 GTP + 7 L-Tyrosyl-tRNA(Tyr) + 11 L-Alanyl-tRNA(Ala) + 7 L-Arginyl-tRNA(Arg) + 14 L-Asparaginyl-tRNA(Asn) + 5 L-Cysteinyl-tRNA(Cys) + 5 L-Glutaminyl-tRNA(Gln) + 20 Glycyl-tRNA(Gly) + 7 L-Histidyl-tRNA(His) + 16 L-Isoleucyl-tRNA(Ile) + 16 L-Leucyl-tRNA(Leu) + 12 L-Lysine-tRNA (Lys) + 5 L-Methionyl-tRNA (Met) + 16 L-Phenylalanyl-tRNA(Phe) + 11 L-Prolyl-tRNA(Pro) + 11 L-Seryl-tRNA(Ser) + 13 L-Threonyl-tRNA(Thr) + 3 L-Tryptophanyl-tRNA(Trp) + 20 L-Valyl-tRNA(Val) + 15 L-Aspartyl-tRNA(Asp) + 21 L-Glutamyl-tRNA(Glu) -> 942 H+ + 942 Phosphate + 471 ADP + 471 GDP + 7 tRNA(Tyr) + 11 tRNA(Ala) + 7 tRNA(Arg) + 14 tRNA(Asn) + 5 tRNA(Cys) + 5 tRNA(Gln) + 20 tRNA(Gly) + 7 tRNA(His) + 16 tRNA(Ile) + 16 tRNA(Leu) + 12 tRNA(Lys) + 5 tRNA(Met) + 16 tRNA(Phe) + 11 tRNA(Pro) + 11 tRNA(Ser) + 13 tRNA(Thr) + 3 tRNA(Trp) + 20 tRNA(Val) + 15 tRNA(Asp) + 21 tRNA (Glu) + PAS_chr4_0730_peptide  (cytoplasm)

16148. r_PAS_chr4_0731_peptide_translation
   1758 H2O + 879 ATP + 879 GTP + 9 L-Tyrosyl-tRNA(Tyr) + 25 L-Alanyl-tRNA(Ala) + 20 L-Arginyl-tRNA(Arg) + 9 L-Asparaginyl-tRNA(Asn) + 4 L-Cysteinyl-tRNA(Cys) + 16 L-Glutaminyl-tRNA(Gln) + 32 Glycyl-tRNA(Gly) + 8 L-Histidyl-tRNA(His) + 33 L-Isoleucyl-tRNA(Ile) + 45 L-Leucyl-tRNA(Leu) + 44 L-Lysine-tRNA (Lys) + 12 L-Methionyl-tRNA (Met) + 9 L-Phenylalanyl-tRNA(Phe) + 26 L-Prolyl-tRNA(Pro) + 28 L-Seryl-tRNA(Ser) + 23 L-Threonyl-tRNA(Thr) + 24 L-Valyl-tRNA(Val) + 31 L-Aspartyl-tRNA(Asp) + 41 L-Glutamyl-tRNA(Glu) -> 1758 H+ + 1758 Phosphate + 879 ADP + 879 GDP + 9 tRNA(Tyr) + 25 tRNA(Ala) + 20 tRNA(Arg) + 9 tRNA(Asn) + 4 tRNA(Cys) + 16 tRNA(Gln) + 32 tRNA(Gly) + 8 tRNA(His) + 33 tRNA(Ile) + 45 tRNA(Leu) + 44 tRNA(Lys) + 12 tRNA(Met) + 9 tRNA(Phe) + 26 tRNA(Pro) + 28 tRNA(Ser) + 23 tRNA(Thr) + 24 tRNA(Val) + 31 tRNA(Asp) + 41 tRNA (Glu) + PAS_chr4_0731_peptide  (cytoplasm)

16149. r_PAS_chr4_0732_peptide_translation
   4654 H2O + 2327 ATP + 2327 GTP + 25 L-Tyrosyl-tRNA(Tyr) + 89 L-Alanyl-tRNA(Ala) + 53 L-Arginyl-tRNA(Arg) + 34 L-Asparaginyl-tRNA(Asn) + 20 L-Cysteinyl-tRNA(Cys) + 33 L-Glutaminyl-tRNA(Gln) + 76 Glycyl-tRNA(Gly) + 21 L-Histidyl-tRNA(His) + 97 L-Isoleucyl-tRNA(Ile) + 117 L-Leucyl-tRNA(Leu) + 64 L-Lysine-tRNA (Lys) + 23 L-Methionyl-tRNA (Met) + 47 L-Phenylalanyl-tRNA(Phe) + 47 L-Prolyl-tRNA(Pro) + 96 L-Seryl-tRNA(Ser) + 74 L-Threonyl-tRNA(Thr) + 17 L-Tryptophanyl-tRNA(Trp) + 100 L-Valyl-tRNA(Val) + 57 L-Aspartyl-tRNA(Asp) + 73 L-Glutamyl-tRNA(Glu) -> 4654 H+ + 4654 Phosphate + 2327 ADP + 2327 GDP + 25 tRNA(Tyr) + 89 tRNA(Ala) + 53 tRNA(Arg) + 34 tRNA(Asn) + 20 tRNA(Cys) + 33 tRNA(Gln) + 76 tRNA(Gly) + 21 tRNA(His) + 97 tRNA(Ile) + 117 tRNA(Leu) + 64 tRNA(Lys) + 23 tRNA(Met) + 47 tRNA(Phe) + 47 tRNA(Pro) + 96 tRNA(Ser) + 74 tRNA(Thr) + 17 tRNA(Trp) + 100 tRNA(Val) + 57 tRNA(Asp) + 73 tRNA (Glu) + PAS_chr4_0732_peptide  (cytoplasm)

16150. r_PAS_chr4_0733_peptide_translation
   2554 H2O + 1277 ATP + 1277 GTP + 19 L-Tyrosyl-tRNA(Tyr) + 57 L-Alanyl-tRNA(Ala) + 38 L-Arginyl-tRNA(Arg) + 20 L-Asparaginyl-tRNA(Asn) + 14 L-Cysteinyl-tRNA(Cys) + 19 L-Glutaminyl-tRNA(Gln) + 60 Glycyl-tRNA(Gly) + 29 L-Histidyl-tRNA(His) + 34 L-Isoleucyl-tRNA(Ile) + 48 L-Leucyl-tRNA(Leu) + 29 L-Lysine-tRNA (Lys) + 19 L-Methionyl-tRNA (Met) + 23 L-Phenylalanyl-tRNA(Phe) + 21 L-Prolyl-tRNA(Pro) + 39 L-Seryl-tRNA(Ser) + 43 L-Threonyl-tRNA(Thr) + 8 L-Tryptophanyl-tRNA(Trp) + 37 L-Valyl-tRNA(Val) + 41 L-Aspartyl-tRNA(Asp) + 40 L-Glutamyl-tRNA(Glu) -> 2554 H+ + 2554 Phosphate + 1277 ADP + 1277 GDP + 19 tRNA(Tyr) + 57 tRNA(Ala) + 38 tRNA(Arg) + 20 tRNA(Asn) + 14 tRNA(Cys) + 19 tRNA(Gln) + 60 tRNA(Gly) + 29 tRNA(His) + 34 tRNA(Ile) + 48 tRNA(Leu) + 29 tRNA(Lys) + 19 tRNA(Met) + 23 tRNA(Phe) + 21 tRNA(Pro) + 39 tRNA(Ser) + 43 tRNA(Thr) + 8 tRNA(Trp) + 37 tRNA(Val) + 41 tRNA(Asp) + 40 tRNA (Glu) + PAS_chr4_0733_peptide  (cytoplasm)

16151. r_PAS_chr4_0735_peptide_translation
   806 H2O + 403 ATP + 403 GTP + 5 L-Tyrosyl-tRNA(Tyr) + 7 L-Alanyl-tRNA(Ala) + 3 L-Arginyl-tRNA(Arg) + 8 L-Asparaginyl-tRNA(Asn) + 2 L-Cysteinyl-tRNA(Cys) + 3 L-Glutaminyl-tRNA(Gln) + 12 Glycyl-tRNA(Gly) + 2 L-Histidyl-tRNA(His) + 20 L-Isoleucyl-tRNA(Ile) + 15 L-Leucyl-tRNA(Leu) + 17 L-Lysine-tRNA (Lys) + 5 L-Methionyl-tRNA (Met) + 12 L-Phenylalanyl-tRNA(Phe) + 13 L-Prolyl-tRNA(Pro) + 11 L-Seryl-tRNA(Ser) + 10 L-Threonyl-tRNA(Thr) + 7 L-Tryptophanyl-tRNA(Trp) + 15 L-Valyl-tRNA(Val) + 14 L-Aspartyl-tRNA(Asp) + 20 L-Glutamyl-tRNA(Glu) -> 806 H+ + 806 Phosphate + 403 ADP + 403 GDP + 5 tRNA(Tyr) + 7 tRNA(Ala) + 3 tRNA(Arg) + 8 tRNA(Asn) + 2 tRNA(Cys) + 3 tRNA(Gln) + 12 tRNA(Gly) + 2 tRNA(His) + 20 tRNA(Ile) + 15 tRNA(Leu) + 17 tRNA(Lys) + 5 tRNA(Met) + 12 tRNA(Phe) + 13 tRNA(Pro) + 11 tRNA(Ser) + 10 tRNA(Thr) + 7 tRNA(Trp) + 15 tRNA(Val) + 14 tRNA(Asp) + 20 tRNA (Glu) + PAS_chr4_0735_peptide  (cytoplasm)

16152. r_PAS_chr4_0736_peptide_translation
   1770 H2O + 885 ATP + 885 GTP + 10 L-Tyrosyl-tRNA(Tyr) + 28 L-Alanyl-tRNA(Ala) + 32 L-Arginyl-tRNA(Arg) + 14 L-Asparaginyl-tRNA(Asn) + 7 L-Cysteinyl-tRNA(Cys) + 16 L-Glutaminyl-tRNA(Gln) + 33 Glycyl-tRNA(Gly) + L-Histidyl-tRNA(His) + 32 L-Isoleucyl-tRNA(Ile) + 31 L-Leucyl-tRNA(Leu) + 34 L-Lysine-tRNA (Lys) + 15 L-Methionyl-tRNA (Met) + 14 L-Phenylalanyl-tRNA(Phe) + 25 L-Prolyl-tRNA(Pro) + 21 L-Seryl-tRNA(Ser) + 26 L-Threonyl-tRNA(Thr) + 3 L-Tryptophanyl-tRNA(Trp) + 30 L-Valyl-tRNA(Val) + 28 L-Aspartyl-tRNA(Asp) + 42 L-Glutamyl-tRNA(Glu) -> 1770 H+ + 1770 Phosphate + 885 ADP + 885 GDP + 10 tRNA(Tyr) + 28 tRNA(Ala) + 32 tRNA(Arg) + 14 tRNA(Asn) + 7 tRNA(Cys) + 16 tRNA(Gln) + 33 tRNA(Gly) + tRNA(His) + 32 tRNA(Ile) + 31 tRNA(Leu) + 34 tRNA(Lys) + 15 tRNA(Met) + 14 tRNA(Phe) + 25 tRNA(Pro) + 21 tRNA(Ser) + 26 tRNA(Thr) + 3 tRNA(Trp) + 30 tRNA(Val) + 28 tRNA(Asp) + 42 tRNA (Glu) + PAS_chr4_0736_peptide  (cytoplasm)

16153. r_PAS_chr4_0737_peptide_translation
   1214 H2O + 607 ATP + 607 GTP + 9 L-Tyrosyl-tRNA(Tyr) + 20 L-Alanyl-tRNA(Ala) + 5 L-Arginyl-tRNA(Arg) + 16 L-Asparaginyl-tRNA(Asn) + L-Cysteinyl-tRNA(Cys) + 10 L-Glutaminyl-tRNA(Gln) + 20 Glycyl-tRNA(Gly) + 7 L-Histidyl-tRNA(His) + 16 L-Isoleucyl-tRNA(Ile) + 28 L-Leucyl-tRNA(Leu) + 33 L-Lysine-tRNA (Lys) + 4 L-Methionyl-tRNA (Met) + 19 L-Phenylalanyl-tRNA(Phe) + 21 L-Prolyl-tRNA(Pro) + 20 L-Seryl-tRNA(Ser) + 17 L-Threonyl-tRNA(Thr) + 3 L-Tryptophanyl-tRNA(Trp) + 20 L-Valyl-tRNA(Val) + 17 L-Aspartyl-tRNA(Asp) + 17 L-Glutamyl-tRNA(Glu) -> 1214 H+ + 1214 Phosphate + 607 ADP + 607 GDP + 9 tRNA(Tyr) + 20 tRNA(Ala) + 5 tRNA(Arg) + 16 tRNA(Asn) + tRNA(Cys) + 10 tRNA(Gln) + 20 tRNA(Gly) + 7 tRNA(His) + 16 tRNA(Ile) + 28 tRNA(Leu) + 33 tRNA(Lys) + 4 tRNA(Met) + 19 tRNA(Phe) + 21 tRNA(Pro) + 20 tRNA(Ser) + 17 tRNA(Thr) + 3 tRNA(Trp) + 20 tRNA(Val) + 17 tRNA(Asp) + 17 tRNA (Glu) + PAS_chr4_0737_peptide  (cytoplasm)

16154. r_PAS_chr4_0743_peptide_translation
   1666 H2O + 833 ATP + 833 GTP + 22 L-Tyrosyl-tRNA(Tyr) + 26 L-Alanyl-tRNA(Ala) + 12 L-Arginyl-tRNA(Arg) + 12 L-Asparaginyl-tRNA(Asn) + 7 L-Cysteinyl-tRNA(Cys) + 9 L-Glutaminyl-tRNA(Gln) + 24 Glycyl-tRNA(Gly) + 22 L-Histidyl-tRNA(His) + 26 L-Isoleucyl-tRNA(Ile) + 27 L-Leucyl-tRNA(Leu) + 24 L-Lysine-tRNA (Lys) + 10 L-Methionyl-tRNA (Met) + 30 L-Phenylalanyl-tRNA(Phe) + 16 L-Prolyl-tRNA(Pro) + 32 L-Seryl-tRNA(Ser) + 29 L-Threonyl-tRNA(Thr) + 15 L-Tryptophanyl-tRNA(Trp) + 37 L-Valyl-tRNA(Val) + 18 L-Aspartyl-tRNA(Asp) + 18 L-Glutamyl-tRNA(Glu) -> 1666 H+ + 1666 Phosphate + 833 ADP + 833 GDP + 22 tRNA(Tyr) + 26 tRNA(Ala) + 12 tRNA(Arg) + 12 tRNA(Asn) + 7 tRNA(Cys) + 9 tRNA(Gln) + 24 tRNA(Gly) + 22 tRNA(His) + 26 tRNA(Ile) + 27 tRNA(Leu) + 24 tRNA(Lys) + 10 tRNA(Met) + 30 tRNA(Phe) + 16 tRNA(Pro) + 32 tRNA(Ser) + 29 tRNA(Thr) + 15 tRNA(Trp) + 37 tRNA(Val) + 18 tRNA(Asp) + 18 tRNA (Glu) + PAS_chr4_0743_peptide  (cytoplasm)

16155. r_PAS_chr4_0744_peptide_translation
   786 H2O + 393 ATP + 393 GTP + 4 L-Tyrosyl-tRNA(Tyr) + 8 L-Alanyl-tRNA(Ala) + 12 L-Arginyl-tRNA(Arg) + 10 L-Asparaginyl-tRNA(Asn) + 5 L-Glutaminyl-tRNA(Gln) + 12 Glycyl-tRNA(Gly) + 4 L-Histidyl-tRNA(His) + 13 L-Isoleucyl-tRNA(Ile) + 16 L-Leucyl-tRNA(Leu) + 17 L-Lysine-tRNA (Lys) + 11 L-Methionyl-tRNA (Met) + 12 L-Phenylalanyl-tRNA(Phe) + 10 L-Prolyl-tRNA(Pro) + 13 L-Seryl-tRNA(Ser) + 13 L-Threonyl-tRNA(Thr) + 3 L-Tryptophanyl-tRNA(Trp) + 15 L-Valyl-tRNA(Val) + 11 L-Aspartyl-tRNA(Asp) + 7 L-Glutamyl-tRNA(Glu) -> 786 H+ + 786 Phosphate + 393 ADP + 393 GDP + 4 tRNA(Tyr) + 8 tRNA(Ala) + 12 tRNA(Arg) + 10 tRNA(Asn) + 5 tRNA(Gln) + 12 tRNA(Gly) + 4 tRNA(His) + 13 tRNA(Ile) + 16 tRNA(Leu) + 17 tRNA(Lys) + 11 tRNA(Met) + 12 tRNA(Phe) + 10 tRNA(Pro) + 13 tRNA(Ser) + 13 tRNA(Thr) + 3 tRNA(Trp) + 15 tRNA(Val) + 11 tRNA(Asp) + 7 tRNA (Glu) + PAS_chr4_0744_peptide  (cytoplasm)

16156. r_PAS_chr4_0777_peptide_translation
   3014 H2O + 1507 ATP + 1507 GTP + 43 L-Tyrosyl-tRNA(Tyr) + 46 L-Alanyl-tRNA(Ala) + 28 L-Arginyl-tRNA(Arg) + 33 L-Asparaginyl-tRNA(Asn) + 11 L-Cysteinyl-tRNA(Cys) + 28 L-Glutaminyl-tRNA(Gln) + 43 Glycyl-tRNA(Gly) + 23 L-Histidyl-tRNA(His) + 36 L-Isoleucyl-tRNA(Ile) + 81 L-Leucyl-tRNA(Leu) + 44 L-Lysine-tRNA (Lys) + 19 L-Methionyl-tRNA (Met) + 47 L-Phenylalanyl-tRNA(Phe) + 27 L-Prolyl-tRNA(Pro) + 65 L-Seryl-tRNA(Ser) + 42 L-Threonyl-tRNA(Thr) + 25 L-Tryptophanyl-tRNA(Trp) + 56 L-Valyl-tRNA(Val) + 31 L-Aspartyl-tRNA(Asp) + 25 L-Glutamyl-tRNA(Glu) -> 3014 H+ + 3014 Phosphate + 1507 ADP + 1507 GDP + 43 tRNA(Tyr) + 46 tRNA(Ala) + 28 tRNA(Arg) + 33 tRNA(Asn) + 11 tRNA(Cys) + 28 tRNA(Gln) + 43 tRNA(Gly) + 23 tRNA(His) + 36 tRNA(Ile) + 81 tRNA(Leu) + 44 tRNA(Lys) + 19 tRNA(Met) + 47 tRNA(Phe) + 27 tRNA(Pro) + 65 tRNA(Ser) + 42 tRNA(Thr) + 25 tRNA(Trp) + 56 tRNA(Val) + 31 tRNA(Asp) + 25 tRNA (Glu) + PAS_chr4_0777_peptide  (cytoplasm)

16157. r_PAS_chr4_0780_peptide_translation
   1114 H2O + 557 ATP + 557 GTP + 17 L-Tyrosyl-tRNA(Tyr) + 16 L-Alanyl-tRNA(Ala) + 12 L-Arginyl-tRNA(Arg) + 17 L-Asparaginyl-tRNA(Asn) + 6 L-Glutaminyl-tRNA(Gln) + 10 Glycyl-tRNA(Gly) + 7 L-Histidyl-tRNA(His) + 17 L-Isoleucyl-tRNA(Ile) + 30 L-Leucyl-tRNA(Leu) + 21 L-Lysine-tRNA (Lys) + 6 L-Methionyl-tRNA (Met) + 18 L-Phenylalanyl-tRNA(Phe) + 13 L-Prolyl-tRNA(Pro) + 23 L-Seryl-tRNA(Ser) + 14 L-Threonyl-tRNA(Thr) + 7 L-Tryptophanyl-tRNA(Trp) + 20 L-Valyl-tRNA(Val) + 13 L-Aspartyl-tRNA(Asp) + 11 L-Glutamyl-tRNA(Glu) -> 1114 H+ + 1114 Phosphate + 557 ADP + 557 GDP + 17 tRNA(Tyr) + 16 tRNA(Ala) + 12 tRNA(Arg) + 17 tRNA(Asn) + 6 tRNA(Gln) + 10 tRNA(Gly) + 7 tRNA(His) + 17 tRNA(Ile) + 30 tRNA(Leu) + 21 tRNA(Lys) + 6 tRNA(Met) + 18 tRNA(Phe) + 13 tRNA(Pro) + 23 tRNA(Ser) + 14 tRNA(Thr) + 7 tRNA(Trp) + 20 tRNA(Val) + 13 tRNA(Asp) + 11 tRNA (Glu) + PAS_chr4_0780_peptide  (cytoplasm)

16158. r_PAS_chr4_0783_peptide_translation
   2490 H2O + 1245 ATP + 1245 GTP + 21 L-Tyrosyl-tRNA(Tyr) + 57 L-Alanyl-tRNA(Ala) + 25 L-Arginyl-tRNA(Arg) + 25 L-Asparaginyl-tRNA(Asn) + 11 L-Cysteinyl-tRNA(Cys) + 19 L-Glutaminyl-tRNA(Gln) + 47 Glycyl-tRNA(Gly) + 12 L-Histidyl-tRNA(His) + 35 L-Isoleucyl-tRNA(Ile) + 55 L-Leucyl-tRNA(Leu) + 38 L-Lysine-tRNA (Lys) + 12 L-Methionyl-tRNA (Met) + 18 L-Phenylalanyl-tRNA(Phe) + 20 L-Prolyl-tRNA(Pro) + 50 L-Seryl-tRNA(Ser) + 43 L-Threonyl-tRNA(Thr) + 13 L-Tryptophanyl-tRNA(Trp) + 40 L-Valyl-tRNA(Val) + 42 L-Aspartyl-tRNA(Asp) + 39 L-Glutamyl-tRNA(Glu) -> 2490 H+ + 2490 Phosphate + 1245 ADP + 1245 GDP + 21 tRNA(Tyr) + 57 tRNA(Ala) + 25 tRNA(Arg) + 25 tRNA(Asn) + 11 tRNA(Cys) + 19 tRNA(Gln) + 47 tRNA(Gly) + 12 tRNA(His) + 35 tRNA(Ile) + 55 tRNA(Leu) + 38 tRNA(Lys) + 12 tRNA(Met) + 18 tRNA(Phe) + 20 tRNA(Pro) + 50 tRNA(Ser) + 43 tRNA(Thr) + 13 tRNA(Trp) + 40 tRNA(Val) + 42 tRNA(Asp) + 39 tRNA (Glu) + PAS_chr4_0783_peptide  (cytoplasm)

16159. r_PAS_chr4_0784_peptide_translation
   1310 H2O + 655 ATP + 655 GTP + 17 L-Tyrosyl-tRNA(Tyr) + 30 L-Alanyl-tRNA(Ala) + 8 L-Arginyl-tRNA(Arg) + 11 L-Asparaginyl-tRNA(Asn) + 3 L-Cysteinyl-tRNA(Cys) + 11 L-Glutaminyl-tRNA(Gln) + 38 Glycyl-tRNA(Gly) + 6 L-Histidyl-tRNA(His) + 20 L-Isoleucyl-tRNA(Ile) + 23 L-Leucyl-tRNA(Leu) + 11 L-Lysine-tRNA (Lys) + 6 L-Methionyl-tRNA (Met) + 31 L-Phenylalanyl-tRNA(Phe) + 17 L-Prolyl-tRNA(Pro) + 25 L-Seryl-tRNA(Ser) + 21 L-Threonyl-tRNA(Thr) + 5 L-Tryptophanyl-tRNA(Trp) + 23 L-Valyl-tRNA(Val) + 7 L-Aspartyl-tRNA(Asp) + 14 L-Glutamyl-tRNA(Glu) -> 1310 H+ + 1310 Phosphate + 655 ADP + 655 GDP + 17 tRNA(Tyr) + 30 tRNA(Ala) + 8 tRNA(Arg) + 11 tRNA(Asn) + 3 tRNA(Cys) + 11 tRNA(Gln) + 38 tRNA(Gly) + 6 tRNA(His) + 20 tRNA(Ile) + 23 tRNA(Leu) + 11 tRNA(Lys) + 6 tRNA(Met) + 31 tRNA(Phe) + 17 tRNA(Pro) + 25 tRNA(Ser) + 21 tRNA(Thr) + 5 tRNA(Trp) + 23 tRNA(Val) + 7 tRNA(Asp) + 14 tRNA (Glu) + PAS_chr4_0784_peptide  (cytoplasm)

16160. r_PAS_chr4_0785_peptide_translation
   1490 H2O + 745 ATP + 745 GTP + 19 L-Tyrosyl-tRNA(Tyr) + 30 L-Alanyl-tRNA(Ala) + 21 L-Arginyl-tRNA(Arg) + 16 L-Asparaginyl-tRNA(Asn) + 7 L-Cysteinyl-tRNA(Cys) + 12 L-Glutaminyl-tRNA(Gln) + 35 Glycyl-tRNA(Gly) + 11 L-Histidyl-tRNA(His) + 25 L-Isoleucyl-tRNA(Ile) + 20 L-Leucyl-tRNA(Leu) + 21 L-Lysine-tRNA (Lys) + 11 L-Methionyl-tRNA (Met) + 10 L-Phenylalanyl-tRNA(Phe) + 19 L-Prolyl-tRNA(Pro) + 27 L-Seryl-tRNA(Ser) + 14 L-Threonyl-tRNA(Thr) + 8 L-Tryptophanyl-tRNA(Trp) + 19 L-Valyl-tRNA(Val) + 23 L-Aspartyl-tRNA(Asp) + 24 L-Glutamyl-tRNA(Glu) -> 1490 H+ + 1490 Phosphate + 745 ADP + 745 GDP + 19 tRNA(Tyr) + 30 tRNA(Ala) + 21 tRNA(Arg) + 16 tRNA(Asn) + 7 tRNA(Cys) + 12 tRNA(Gln) + 35 tRNA(Gly) + 11 tRNA(His) + 25 tRNA(Ile) + 20 tRNA(Leu) + 21 tRNA(Lys) + 11 tRNA(Met) + 10 tRNA(Phe) + 19 tRNA(Pro) + 27 tRNA(Ser) + 14 tRNA(Thr) + 8 tRNA(Trp) + 19 tRNA(Val) + 23 tRNA(Asp) + 24 tRNA (Glu) + PAS_chr4_0785_peptide  (cytoplasm)

16161. r_PAS_chr4_0786_peptide_translation
   622 H2O + 311 ATP + 311 GTP + L-Tyrosyl-tRNA(Tyr) + 13 L-Alanyl-tRNA(Ala) + 5 L-Arginyl-tRNA(Arg) + 8 L-Asparaginyl-tRNA(Asn) + 2 L-Cysteinyl-tRNA(Cys) + 3 L-Glutaminyl-tRNA(Gln) + 25 Glycyl-tRNA(Gly) + 7 L-Histidyl-tRNA(His) + 8 L-Isoleucyl-tRNA(Ile) + 7 L-Leucyl-tRNA(Leu) + 8 L-Lysine-tRNA (Lys) + 2 L-Methionyl-tRNA (Met) + 5 L-Phenylalanyl-tRNA(Phe) + 6 L-Prolyl-tRNA(Pro) + 9 L-Seryl-tRNA(Ser) + 15 L-Threonyl-tRNA(Thr) + 14 L-Valyl-tRNA(Val) + 11 L-Aspartyl-tRNA(Asp) + 6 L-Glutamyl-tRNA(Glu) -> 622 H+ + 622 Phosphate + 311 ADP + 311 GDP + tRNA(Tyr) + 13 tRNA(Ala) + 5 tRNA(Arg) + 8 tRNA(Asn) + 2 tRNA(Cys) + 3 tRNA(Gln) + 25 tRNA(Gly) + 7 tRNA(His) + 8 tRNA(Ile) + 7 tRNA(Leu) + 8 tRNA(Lys) + 2 tRNA(Met) + 5 tRNA(Phe) + 6 tRNA(Pro) + 9 tRNA(Ser) + 15 tRNA(Thr) + 14 tRNA(Val) + 11 tRNA(Asp) + 6 tRNA (Glu) + PAS_chr4_0786_peptide  (cytoplasm)

16162. r_PAS_chr4_0788_peptide_translation
   1026 H2O + 513 ATP + 513 GTP + 10 L-Tyrosyl-tRNA(Tyr) + 13 L-Alanyl-tRNA(Ala) + 7 L-Arginyl-tRNA(Arg) + 25 L-Asparaginyl-tRNA(Asn) + 4 L-Cysteinyl-tRNA(Cys) + 16 L-Glutaminyl-tRNA(Gln) + 13 Glycyl-tRNA(Gly) + 6 L-Histidyl-tRNA(His) + 13 L-Isoleucyl-tRNA(Ile) + 25 L-Leucyl-tRNA(Leu) + 13 L-Lysine-tRNA (Lys) + 3 L-Methionyl-tRNA (Met) + 17 L-Phenylalanyl-tRNA(Phe) + 7 L-Prolyl-tRNA(Pro) + 19 L-Seryl-tRNA(Ser) + 16 L-Threonyl-tRNA(Thr) + 6 L-Tryptophanyl-tRNA(Trp) + 15 L-Valyl-tRNA(Val) + 14 L-Aspartyl-tRNA(Asp) + 14 L-Glutamyl-tRNA(Glu) -> 1026 H+ + 1026 Phosphate + 513 ADP + 513 GDP + 10 tRNA(Tyr) + 13 tRNA(Ala) + 7 tRNA(Arg) + 25 tRNA(Asn) + 4 tRNA(Cys) + 16 tRNA(Gln) + 13 tRNA(Gly) + 6 tRNA(His) + 13 tRNA(Ile) + 25 tRNA(Leu) + 13 tRNA(Lys) + 3 tRNA(Met) + 17 tRNA(Phe) + 7 tRNA(Pro) + 19 tRNA(Ser) + 16 tRNA(Thr) + 6 tRNA(Trp) + 15 tRNA(Val) + 14 tRNA(Asp) + 14 tRNA (Glu) + PAS_chr4_0788_peptide  (cytoplasm)

16163. r_PAS_chr4_0790_peptide_translation
   4342 H2O + 2171 ATP + 2171 GTP + 49 L-Tyrosyl-tRNA(Tyr) + 38 L-Alanyl-tRNA(Ala) + 48 L-Arginyl-tRNA(Arg) + 61 L-Asparaginyl-tRNA(Asn) + 12 L-Cysteinyl-tRNA(Cys) + 35 L-Glutaminyl-tRNA(Gln) + 67 Glycyl-tRNA(Gly) + 28 L-Histidyl-tRNA(His) + 70 L-Isoleucyl-tRNA(Ile) + 92 L-Leucyl-tRNA(Leu) + 85 L-Lysine-tRNA (Lys) + 17 L-Methionyl-tRNA (Met) + 59 L-Phenylalanyl-tRNA(Phe) + 51 L-Prolyl-tRNA(Pro) + 72 L-Seryl-tRNA(Ser) + 61 L-Threonyl-tRNA(Thr) + 21 L-Tryptophanyl-tRNA(Trp) + 68 L-Valyl-tRNA(Val) + 84 L-Aspartyl-tRNA(Asp) + 67 L-Glutamyl-tRNA(Glu) -> 4342 H+ + 4342 Phosphate + 2171 ADP + 2171 GDP + 49 tRNA(Tyr) + 38 tRNA(Ala) + 48 tRNA(Arg) + 61 tRNA(Asn) + 12 tRNA(Cys) + 35 tRNA(Gln) + 67 tRNA(Gly) + 28 tRNA(His) + 70 tRNA(Ile) + 92 tRNA(Leu) + 85 tRNA(Lys) + 17 tRNA(Met) + 59 tRNA(Phe) + 51 tRNA(Pro) + 72 tRNA(Ser) + 61 tRNA(Thr) + 21 tRNA(Trp) + 68 tRNA(Val) + 84 tRNA(Asp) + 67 tRNA (Glu) + PAS_chr4_0790_peptide  (cytoplasm)

16164. r_PAS_chr4_0795_peptide_translation
   2774 H2O + 1387 ATP + 1387 GTP + 19 L-Tyrosyl-tRNA(Tyr) + 58 L-Alanyl-tRNA(Ala) + 25 L-Arginyl-tRNA(Arg) + 41 L-Asparaginyl-tRNA(Asn) + 6 L-Cysteinyl-tRNA(Cys) + 16 L-Glutaminyl-tRNA(Gln) + 64 Glycyl-tRNA(Gly) + 9 L-Histidyl-tRNA(His) + 49 L-Isoleucyl-tRNA(Ile) + 55 L-Leucyl-tRNA(Leu) + 51 L-Lysine-tRNA (Lys) + 15 L-Methionyl-tRNA (Met) + 20 L-Phenylalanyl-tRNA(Phe) + 28 L-Prolyl-tRNA(Pro) + 52 L-Seryl-tRNA(Ser) + 39 L-Threonyl-tRNA(Thr) + 10 L-Tryptophanyl-tRNA(Trp) + 50 L-Valyl-tRNA(Val) + 36 L-Aspartyl-tRNA(Asp) + 50 L-Glutamyl-tRNA(Glu) -> 2774 H+ + 2774 Phosphate + 1387 ADP + 1387 GDP + 19 tRNA(Tyr) + 58 tRNA(Ala) + 25 tRNA(Arg) + 41 tRNA(Asn) + 6 tRNA(Cys) + 16 tRNA(Gln) + 64 tRNA(Gly) + 9 tRNA(His) + 49 tRNA(Ile) + 55 tRNA(Leu) + 51 tRNA(Lys) + 15 tRNA(Met) + 20 tRNA(Phe) + 28 tRNA(Pro) + 52 tRNA(Ser) + 39 tRNA(Thr) + 10 tRNA(Trp) + 50 tRNA(Val) + 36 tRNA(Asp) + 50 tRNA (Glu) + PAS_chr4_0795_peptide  (cytoplasm)

16165. r_PAS_chr4_0806_peptide_translation
   2738 H2O + 1369 ATP + 1369 GTP + 29 L-Tyrosyl-tRNA(Tyr) + 34 L-Alanyl-tRNA(Ala) + 25 L-Arginyl-tRNA(Arg) + 39 L-Asparaginyl-tRNA(Asn) + 6 L-Cysteinyl-tRNA(Cys) + 24 L-Glutaminyl-tRNA(Gln) + 39 Glycyl-tRNA(Gly) + 19 L-Histidyl-tRNA(His) + 36 L-Isoleucyl-tRNA(Ile) + 62 L-Leucyl-tRNA(Leu) + 40 L-Lysine-tRNA (Lys) + 11 L-Methionyl-tRNA (Met) + 41 L-Phenylalanyl-tRNA(Phe) + 31 L-Prolyl-tRNA(Pro) + 55 L-Seryl-tRNA(Ser) + 49 L-Threonyl-tRNA(Thr) + 7 L-Tryptophanyl-tRNA(Trp) + 42 L-Valyl-tRNA(Val) + 42 L-Aspartyl-tRNA(Asp) + 53 L-Glutamyl-tRNA(Glu) -> 2738 H+ + 2738 Phosphate + 1369 ADP + 1369 GDP + 29 tRNA(Tyr) + 34 tRNA(Ala) + 25 tRNA(Arg) + 39 tRNA(Asn) + 6 tRNA(Cys) + 24 tRNA(Gln) + 39 tRNA(Gly) + 19 tRNA(His) + 36 tRNA(Ile) + 62 tRNA(Leu) + 40 tRNA(Lys) + 11 tRNA(Met) + 41 tRNA(Phe) + 31 tRNA(Pro) + 55 tRNA(Ser) + 49 tRNA(Thr) + 7 tRNA(Trp) + 42 tRNA(Val) + 42 tRNA(Asp) + 53 tRNA (Glu) + PAS_chr4_0806_peptide  (cytoplasm)

16166. r_PAS_chr4_0815_peptide_translation
   1374 H2O + 687 ATP + 687 GTP + 8 L-Tyrosyl-tRNA(Tyr) + 36 L-Alanyl-tRNA(Ala) + 6 L-Arginyl-tRNA(Arg) + 18 L-Asparaginyl-tRNA(Asn) + 2 L-Cysteinyl-tRNA(Cys) + 7 L-Glutaminyl-tRNA(Gln) + 27 Glycyl-tRNA(Gly) + 4 L-Histidyl-tRNA(His) + 23 L-Isoleucyl-tRNA(Ile) + 33 L-Leucyl-tRNA(Leu) + 28 L-Lysine-tRNA (Lys) + 5 L-Methionyl-tRNA (Met) + 15 L-Phenylalanyl-tRNA(Phe) + 15 L-Prolyl-tRNA(Pro) + 23 L-Seryl-tRNA(Ser) + 19 L-Threonyl-tRNA(Thr) + L-Tryptophanyl-tRNA(Trp) + 32 L-Valyl-tRNA(Val) + 22 L-Aspartyl-tRNA(Asp) + 19 L-Glutamyl-tRNA(Glu) -> 1374 H+ + 1374 Phosphate + 687 ADP + 687 GDP + 8 tRNA(Tyr) + 36 tRNA(Ala) + 6 tRNA(Arg) + 18 tRNA(Asn) + 2 tRNA(Cys) + 7 tRNA(Gln) + 27 tRNA(Gly) + 4 tRNA(His) + 23 tRNA(Ile) + 33 tRNA(Leu) + 28 tRNA(Lys) + 5 tRNA(Met) + 15 tRNA(Phe) + 15 tRNA(Pro) + 23 tRNA(Ser) + 19 tRNA(Thr) + tRNA(Trp) + 32 tRNA(Val) + 22 tRNA(Asp) + 19 tRNA (Glu) + PAS_chr4_0815_peptide  (cytoplasm)

16167. r_PAS_chr4_0816_peptide_translation
   3130 H2O + 1565 ATP + 1565 GTP + 42 L-Tyrosyl-tRNA(Tyr) + 47 L-Alanyl-tRNA(Ala) + 54 L-Arginyl-tRNA(Arg) + 36 L-Asparaginyl-tRNA(Asn) + 10 L-Cysteinyl-tRNA(Cys) + 26 L-Glutaminyl-tRNA(Gln) + 60 Glycyl-tRNA(Gly) + 22 L-Histidyl-tRNA(His) + 38 L-Isoleucyl-tRNA(Ile) + 67 L-Leucyl-tRNA(Leu) + 37 L-Lysine-tRNA (Lys) + 16 L-Methionyl-tRNA (Met) + 31 L-Phenylalanyl-tRNA(Phe) + 34 L-Prolyl-tRNA(Pro) + 44 L-Seryl-tRNA(Ser) + 48 L-Threonyl-tRNA(Thr) + 13 L-Tryptophanyl-tRNA(Trp) + 49 L-Valyl-tRNA(Val) + 48 L-Aspartyl-tRNA(Asp) + 60 L-Glutamyl-tRNA(Glu) -> 3130 H+ + 3130 Phosphate + 1565 ADP + 1565 GDP + 42 tRNA(Tyr) + 47 tRNA(Ala) + 54 tRNA(Arg) + 36 tRNA(Asn) + 10 tRNA(Cys) + 26 tRNA(Gln) + 60 tRNA(Gly) + 22 tRNA(His) + 38 tRNA(Ile) + 67 tRNA(Leu) + 37 tRNA(Lys) + 16 tRNA(Met) + 31 tRNA(Phe) + 34 tRNA(Pro) + 44 tRNA(Ser) + 48 tRNA(Thr) + 13 tRNA(Trp) + 49 tRNA(Val) + 48 tRNA(Asp) + 60 tRNA (Glu) + PAS_chr4_0816_peptide  (cytoplasm)